One subsystem of workspaceWorkingMsiModel25Aug (franciscozorrilla/Chalmers-iGEM2018), a genome-scale metabolic model of an organism or community that the file does not name: 4 reactions.

- Acetyl-CoA + H2O + Oxaloacetate → Citrate + Coenzyme A in the system. citrate synthase, no gene assigned.
- NADP+ + Isocitrate → 2-Oxoglutarate + CO2 + NADPH in the system. Isocitrate:NADP+ oxidoreductase (decarboxylating) (EC 1.1.1.42), no gene assigned.
- Flavin adenine dinucleotide oxidized + Succinate ⇌ Flavin adenine dinucleotide reduced + Fumarate in the system. succinate dehydrogenase (EC 1.3.5.1), no gene assigned.
- ATP + Oxaloacetate → ADP + CO2 + Phosphoenolpyruvate in the system. phosphoenolpyruvate carboxykinase (EC 4.1.1.49), no gene assigned. Closed in the default model.

Subsystem: Citric Acid Cycle